Purine metabolism in Singulisphaera acidiphila (strain ATCC BAA-1392 / DSM 18658 / VKM B-2454 / MOB10)
Subsystem of Path2Models BMID000000142412, a genome-scale metabolic model of Singulisphaera acidiphila (strain ATCC BAA-1392 / DSM 18658 / VKM B-2454 / MOB10). It holds 82 reactions and 64 genes.
The model assigns no subsystems; reactions are grouped by the KEGG pathway of their KEGG reaction, so a group may be only a fragment of its pathway. Arrows are two-way because the pipeline did not curate directions.

reaction | equation | compartment | EC | gene rule | PMID
ATP:pyruvate 2-O-phosphotransferase | pyruvate + ATP ⇌ H(+) + ADP + phosphoenolpyruvate | intracellular | 2.7.1.40 | Sinac_7363 or Sinac_2589 | -
GTP:pyruvate 2-O-phosphotransferase | H(+) + pyruvate + GTP ⇌ H(+) + GDP(2-) + phosphoenolpyruvate | intracellular | 2.7.1.40 | Sinac_7363 or Sinac_2589 | -
2'-Deoxyguanosine 5'-diphosphate:oxidized-thioredoxin 2'-oxidoreductase | thioredoxin + GDP(2-) ⇌ thioredoxin disulfide + H2O + dGDP | intracellular | 1.17.4.1 | Sinac_0900 or Sinac_0901 or Sinac_3249 | -
ATP:dGMP phosphotransferase | dGDP + ADP ⇌ ATP + dGMP(2-) | intracellular | 2.7.4.12, 2.7.4.8 | Sinac_1492 | -
2'-Deoxyguanosine 5'-monophosphate phosphohydrolase | H2O + dGMP(2-) ⇌ 2'-deoxyguanosine + phosphate | intracellular | 3.1.3.2, 3.1.3.31, 3.1.3.5, 3.1.3.6, 3.6.1.11 | Sinac_0010 or Sinac_6351 | -
Deoxyguanosine:orthophosphate ribosyltransferase | guanine + 2-deoxy-alpha-D-ribose 1-phosphate(2-) ⇌ 2'-deoxyguanosine + phosphate | intracellular | 2.4.2.1, 2.4.2.4 | Sinac_1303 or Sinac_1426 | -
ATP:deoxyguanosine 5'-phosphotransferase | H(+) + dGMP(2-) + ADP ⇌ ATP + 2'-deoxyguanosine | intracellular | 2.7.1.113, 2.7.1.74 | Sinac_0010 or Sinac_6351 | -
2'-Deoxyguanosine 5'-triphosphate diphosphohydrolase | H2O + dGTP(3-) ⇌ H(+) + diphosphate(3-) + dGMP(2-) | intracellular | 3.5.4.25, 3.6.1.-, 3.6.1.19, 3.6.1.23, 3.6.1.55, 3.6.1.56 | Sinac_2650 | -
5-phosphoribosylamine:diphosphate phospho-alpha-D-ribosyltransferase (glutamate-amidating) | H2O + L-glutamine zwitterion + 5-phosphoribosyl diphosphate ⇌ diphosphate(3-) + 5-phosphonato-D-ribosylaminium(1-) + L-glutamate | intracellular | 2.4.2.14 | Sinac_2274 | -
Xanthosine-5'-phosphate:L-glutamine amido-ligase (AMP-forming) | H2O + 5'-xanthylate(2-) + ATP + L-glutamine zwitterion ⇌ 2 H(+) + diphosphate(3-) + GMP(3-) + AMP + L-glutamate | intracellular | 6.3.4.1, 6.3.5.2 | Sinac_2340 | -
5'-Phosphoribosylformylglycinamide:L-glutamine amido-ligase (ADP-forming) | H2O + ATP + L-glutamine zwitterion + N(2)-formyl-N(1)-(5-phospho-D-ribosyl)glycinamide(2-) ⇌ H(+) + 2-(Formamido)-N1-(5-prime-phosphoribosyl)acetamidine + ADP + L-glutamate + phosphate | intracellular | 6.3.5.3 | Sinac_5421 or Sinac_5423 | -
2-(Formamido)-N1-(5-phosphoribosyl)acetamidine cyclo-ligase (ADP-forming) | H(+) + ATP + 2-(Formamido)-N1-(5-prime-phosphoribosyl)acetamidine ⇌ H(+) + 5-amino-1-(5-phosphonato-D-ribosyl)imidazol-3-ium + ADP + phosphate | intracellular | 6.3.3.1 | Sinac_6532 | -
5-amino-1-(5-phospho-D-ribosyl)imidazole:carbon-dioxide ligase (ADP-forming) | 2 H(+) + 5-carboxylatoamino-1-(5-O-phosphonato-D-ribosyl)imidazole(3-) + ADP + phosphate ⇌ ATP + 5-amino-1-(5-phosphonato-D-ribosyl)imidazol-3-ium + bicarbonate | intracellular | 6.3.4.18 | Sinac_5514 | -
Xanthosine-5'-phosphate:ammonia ligase (AMP-forming) | 2 H(+) + diphosphate(3-) + GMP(3-) + AMP ⇌ NH4(+) + 5'-xanthylate(2-) + ATP | intracellular | 6.3.4.1, 6.3.5.2 | Sinac_2340 | -
Urea amidohydrolase | 2 H(+) + urea + H2O ⇌ CO(2) + 2 NH4(+) | intracellular | 3.5.1.5 | Sinac_1188 or Sinac_1189 or Sinac_1190 or Sinac_1284 or Sinac_1285 or Sinac_1286 | -
IMP:NAD+ oxidoreductase | H(+) + NADH(2-) + 5'-xanthylate(2-) ⇌ IMP(2-) + H2O + NAD(+) | intracellular | 1.1.1.205 | Sinac_7540 | -
IMP:L-aspartate ligase (GDP-forming) | H(+) + IMP(2-) + L-aspartate(1-) + GTP ⇌ 2 H(+) + GDP(2-) + N(6)-(1,2-dicarboxylatoethyl)-AMP(4-) + phosphate | intracellular | 6.3.4.4 | Sinac_6804 | -
N6-(1,2-dicarboxyethyl)AMP AMP-lyase (fumarate-forming) | AMP + fumarate(2-) ⇌ N(6)-(1,2-dicarboxylatoethyl)-AMP(4-) | intracellular | 4.3.2.2 | Sinac_5263 | -
ATP:GMP phosphotransferase | H(+) + GMP(3-) + ATP ⇌ GDP(2-) + ADP | intracellular | 2.7.4.8 | Sinac_1492 | -
polyribonucleotide:phosphate guanylyltransferase | A 3'-phosphopolynucleotide + phosphate ⇌ GDP(2-) + A 3'-phosphopolynucleotide | intracellular | 2.7.7.8 | Sinac_2629 | -
polyribonucleotide:phosphate adenylyltransferase | A 3'-phosphopolynucleotide + phosphate ⇌ A 3'-phosphopolynucleotide + ADP | intracellular | 2.7.7.8 | Sinac_2629 | -
ATP:polynucleotide adenylyltransferase | ATP + A 3'-phosphopolynucleotide ⇌ diphosphate(3-) + A 3'-phosphopolynucleotide | intracellular | 2.7.7.19, 2.7.7.48, 2.7.7.6 | Sinac_0460 or Sinac_0499 or Sinac_0501 or Sinac_1493 or Sinac_5630 | -
GTP:RNA guanylyltransferase (DNA-directed) | A 3'-phosphopolynucleotide + GTP ⇌ diphosphate(3-) + A 3'-phosphopolynucleotide | intracellular | 2.7.7.48, 2.7.7.6 | Sinac_0460 or Sinac_0499 or Sinac_0501 or Sinac_1493 or Sinac_5630 | -
ATP diphosphate-lyase (cyclizing; 3',5'-cyclic-AMP-forming) | ATP ⇌ diphosphate(3-) + 3',5'-cyclic AMP(1-) | intracellular | 4.6.1.1 | Sinac_5239 | -
Deoxyadenosine 5'-triphosphate:DNA deoxynucleotidyltransferase (DNA-directed) | diphosphate(3-) + DNA ⇌ dATP + DNA | intracellular | 2.7.7.7 | Sinac_0120 or Sinac_0862 or Sinac_1310 or Sinac_1355 or Sinac_2516 or Sinac_2977 or Sinac_4806 or Sinac_5362 | -
ATP:dADP phosphotransferase | ATP + dADP ⇌ dATP + ADP | intracellular | 2.7.4.6 | Sinac_2589 or Sinac_7363 | -
dATP:pyruvate 2-O-phosphotransferase | pyruvate + dATP ⇌ H(+) + dADP + phosphoenolpyruvate | intracellular | 2.7.1.40 | Sinac_7363 or Sinac_2589 | -
2'-Deoxyadenosine 5'-diphosphate:oxidized-thioredoxin 2'-oxidoreductase | thioredoxin + ADP ⇌ thioredoxin disulfide + H2O + dADP | intracellular | 1.17.4.1 | Sinac_0900 or Sinac_0901 or Sinac_3249 | -
ATP:dAMP phosphotransferase | dADP + ADP ⇌ ATP + dAMP | intracellular | 2.7.4.11, 2.7.4.3 | Sinac_1499 or Sinac_6372 | -
2'-Deoxyadenosine 5'-monophosphate phosphohydrolase | H2O + dAMP ⇌ 2'-deoxyadenosine + phosphate | intracellular | 3.1.3.5 | Sinac_0010 or Sinac_6351 | -
Deoxyadenosine:orthophosphate ribosyltransferase | adenine + 2-deoxy-alpha-D-ribose 1-phosphate(2-) ⇌ 2'-deoxyadenosine + phosphate | intracellular | 2.4.2.1, 2.4.2.4 | Sinac_1303 or Sinac_1426 | -
ATP:deoxyadenosine 5'-phosphotransferase | H(+) + dAMP + ADP ⇌ ATP + 2'-deoxyadenosine | intracellular | 2.7.1.74, 2.7.1.76 | Sinac_0010 or Sinac_6351 | -
dGTP:pyruvate 2-O-phosphotransferase | pyruvate + dGTP(3-) ⇌ H(+) + dGDP + phosphoenolpyruvate | intracellular | 2.7.1.40 | Sinac_7363 or Sinac_2589 | -
ATP:dGDP phosphotransferase | H(+) + ATP + dGDP ⇌ dGTP(3-) + ADP | intracellular | 2.7.4.6 | Sinac_2589 or Sinac_7363 | -
Deoxyguanosine 5'-triphosphate:DNA deoxynucleotidyltransferase (DNA-directed) | diphosphate(3-) + DNA ⇌ dGTP(3-) + DNA | intracellular | 2.7.7.7 | Sinac_0120 or Sinac_0862 or Sinac_1310 or Sinac_1355 or Sinac_2516 or Sinac_2977 or Sinac_4806 or Sinac_5362 | -
AMP:diphosphate phospho-D-ribosyltransferase | adenine + 5-phosphoribosyl diphosphate ⇌ diphosphate(3-) + AMP | intracellular | 2.4.2.7, 2.4.2.8 | Sinac_6448 | -
IMP:diphosphate phospho-D-ribosyltransferase | hypoxanthine + 5-phosphoribosyl diphosphate ⇌ diphosphate(3-) + IMP(2-) | intracellular | 2.4.2.8 | Sinac_0325 | -
Inosine 5'-monophosphate phosphohydrolase | inosine + phosphate ⇌ IMP(2-) + H2O | intracellular | 3.1.3.1, 3.1.3.31, 3.1.3.5 | Sinac_0010 or Sinac_6351 | -
Inosine 5'-triphosphate pyrophosphohydrolase | H2O + ITP(3-) ⇌ H(+) + diphosphate(3-) + IMP(2-) | intracellular | 3.6.1.-, 3.6.1.19, 3.6.1.8 | Sinac_2650 | -
IMP 1,2-hydrolase (decyclizing) | IMP(2-) + H2O ⇌ 5-formamido-1-(5-phospho-D-ribosyl)imidazole-4-carboxamide(2-) | intracellular | 2.1.2.3, 3.5.4.10 | Sinac_6724 | -
10-Formyltetrahydrofolate:5'-phosphoribosyl-5-amino-4-imidazolecarboxamide formyltransferase | 10-formyltetrahydrofolate(2-) + 5-amino-1-(5-phospho-D-ribosyl)imidazole-4-carboxamide(2-) ⇌ 5-formamido-1-(5-phospho-D-ribosyl)imidazole-4-carboxamide(2-) + (6S)-5,6,7,8-tetrahydrofolate | intracellular | 2.1.2.3 | Sinac_6724 or Sinac_1572 or Sinac_5837 | -
5-formaminoimidazole-4-carboxamide-1-beta-D-ribofuranosyl 5'-monophosphate synthetase | ATP + 5-amino-1-(5-phospho-D-ribosyl)imidazole-4-carboxamide(2-) + formate ⇌ 5-formamido-1-(5-phospho-D-ribosyl)imidazole-4-carboxamide(2-) + ADP + phosphate | intracellular | 6.3.4.- | Sinac_6724 | -
10-Formyltetrahydrofolate:5'-phosphoribosylglycinamide formyltransferase | H(+) + N(2)-formyl-N(1)-(5-phospho-D-ribosyl)glycinamide(2-) + (6S)-5,6,7,8-tetrahydrofolate ⇌ 10-formyltetrahydrofolate(2-) + N(1)-(5-phospho-D-ribosyl)glycinamide(1-) | intracellular | 2.1.2.2 | Sinac_1572 or Sinac_5837 or Sinac_6724 | -
5-Phospho-D-ribosylamine:glycine ligase (ADP-forming) | H(+) + N(1)-(5-phospho-D-ribosyl)glycinamide(1-) + ADP + phosphate ⇌ glycine + ATP + 5-phosphonato-D-ribosylaminium(1-) | intracellular | 6.3.4.13 | Sinac_3065 | -
5'-Inosinate phosphoribohydrolase | hypoxanthine + D-ribose 5-phosphate ⇌ IMP(2-) + H2O | intracellular | 3.2.2.12 | Sinac_0325 | -
XMP:pyrophosphate phosphoribosyltransferase | 9H-xanthine + 5-phosphoribosyl diphosphate ⇌ diphosphate(3-) + 5'-xanthylate(2-) | intracellular | 2.4.2.22, 2.4.2.8 | Sinac_0325 | -
GMP:diphosphate 5-phospho-alpha-D-ribosyltransferase | guanine + 5-phosphoribosyl diphosphate ⇌ diphosphate(3-) + GMP(3-) | intracellular | 2.4.2.22, 2.4.2.7, 2.4.2.8 | Sinac_0325 or Sinac_6448 | -
Guanosine 5'-monophosphate phosphohydrolase | guanosine + phosphate ⇌ GMP(3-) + H2O | intracellular | 3.1.3.1, 3.1.3.2, 3.1.3.25, 3.1.3.31, 3.1.3.5, 3.1.3.6, 3.6.1.11 | Sinac_0010 or Sinac_6351 | -
GTP diphosphohydrolase (diphosphate-forming) | H2O + GTP ⇌ H(+) + diphosphate(3-) + GMP(3-) | intracellular | 3.5.4.25, 3.6.1.19, 3.6.1.55, 3.6.1.8, 3.6.1.9 | Sinac_2650 | -
ATP:sulfate adenylyltransferase | H(+) + ATP + sulfate ⇌ diphosphate(3-) + adenosine 5'-phosphosulfate | intracellular | 2.7.7.4 | Sinac_4067 or Sinac_4068 or Sinac_5116 | -
ATP:adenylylsulfate 3'-phosphotransferase | H(+) + 3'-phosphoadenosine-5'-phosphosulfate + ADP ⇌ adenosine 5'-phosphosulfate + ATP | intracellular | 2.7.1.25 | Sinac_4068 or Sinac_5439 | -
XTP pyrophosphohydrolase | H(+) + diphosphate(3-) + 5'-xanthylate(2-) ⇌ XTP(3-) + H2O | intracellular | 3.6.1.-, 3.6.1.19 | Sinac_2650 | -
2'-Deoxyinosine-5'-triphosphate pyrophosphohydrolase | dITP + H2O ⇌ H(+) + diphosphate(3-) + dIMP | intracellular | 3.6.1.-, 3.6.1.19 | Sinac_2650 | -
GTP diphosphate-lyase (cyclizing; 3',5'-cyclic-GMP-forming) | diphosphate(3-) + 3',5'-cyclic GMP(1-) ⇌ GTP | intracellular | 4.6.1.1, 4.6.1.2 | Sinac_5239 | -
1-(5'-Phosphoribosyl)-5-amino-4-imidazolecarboxamide:pyrophosphate phosphoribosyltransferase | 5-phosphoribosyl diphosphate + 5-amino-4-imidazolecarboxyamide ⇌ diphosphate(3-) + 5-amino-1-(5-phospho-D-ribosyl)imidazole-4-carboxamide(2-) | intracellular | 2.4.2.7 | Sinac_6448 | -
1-(5'-Phosphoribosyl)-5-amino-4-(N-succinocarboxamide)-imidazole AMP-lyase | (2S)-2-[5-amino-1-(5-O-phosphonato-beta-D-ribosyl)imidazole-4-carboxamido]succinate ⇌ 5-amino-1-(5-phospho-D-ribosyl)imidazole-4-carboxamide(2-) + fumarate(2-) | intracellular | 4.3.2.2 | Sinac_5263 | -
Xanthosine 5'-phosphate phosphohydrolase | H2O + 5'-xanthylate(2-) ⇌ xanthosine + phosphate | intracellular | 3.1.3.5 | Sinac_0010 or Sinac_6351 | -
Xanthosine:orthophosphate ribosyltransferase | 9H-xanthine + alpha-D-ribose 1-phosphate(2-) ⇌ xanthosine + phosphate | intracellular | 2.4.2.-, 2.4.2.1 | Sinac_1303 or Sinac_1426 | -
ATP:GDP phosphotransferase | H(+) + GTP + ADP ⇌ ATP + GDP(2-) | intracellular | 2.7.4.6, 2.7.4.8 | Sinac_2589 or Sinac_7363 | -
hypoxanthine:NAD+ oxidoreductase | H2O + hypoxanthine + NAD(+) ⇌ H(+) + NADH(2-) + 9H-xanthine | intracellular | 1.1.1.204, 1.17.1.4 | Sinac_0251 or Sinac_6835 or Sinac_6836 or Sinac_6837 | -
xanthine:NAD+ oxidoreductase | H(+) + NADH(2-) + 7,9-dihydro-1H-purine-2,6,8(3H)-trione ⇌ 9H-xanthine + H2O + NAD(+) | intracellular | 1.1.1.204, 1.17.1.4 | Sinac_0251 or Sinac_6835 or Sinac_6836 or Sinac_6837 | -
urate,NADH:oxygen oxidoreductase (5-hydroxyisourate forming) | H(+) + NADH(2-) + dioxygen + 7,9-dihydro-1H-purine-2,6,8(3H)-trione ⇌ 5-hydroxyisouric acid + H2O + NAD(+) | intracellular | 1.14.13.113 | Sinac_4646 | -
Urate:oxygen oxidoreductase | H2O + dioxygen + 7,9-dihydro-1H-purine-2,6,8(3H)-trione ⇌ 5-hydroxyisouric acid + hydrogen peroxide | intracellular | 1.7.3.3 | Sinac_4646 | -
5-hydroxyisourate amidohydrolase | H(+) + 5-hydroxy-2-oxo-4-ureido-2,5-dihydro-1H-imidazole-5-carboxylate ⇌ 5-hydroxyisouric acid + H2O | intracellular | 3.5.2.17 | Sinac_4645 | -
Xanthine:oxygen oxidoreductase | hydrogen peroxide + 7,9-dihydro-1H-purine-2,6,8(3H)-trione ⇌ 9H-xanthine + H2O + dioxygen | intracellular | 1.17.3.2 | Sinac_0251 or Sinac_6835 or Sinac_6836 or Sinac_6837 | -
Hypoxanthine:oxygen oxidoreductase | H2O + hypoxanthine + dioxygen ⇌ 9H-xanthine + hydrogen peroxide | intracellular | 1.17.1.4, 1.17.3.2, 1.2.3.11 | Sinac_0251 or Sinac_6835 or Sinac_6836 or Sinac_6837 | -
ATP:D-ribose-5-phosphate diphosphotransferase | H(+) + AMP + 5-phosphoribosyl diphosphate ⇌ ATP + D-ribose 5-phosphate | intracellular | 2.7.6.1 | Sinac_3055 | -
AMP phosphoribohydrolase | adenine + D-ribose 5-phosphate ⇌ AMP + H2O | intracellular | 3.2.2.4 | Sinac_3451 | -
ADP-ribose ribophosphohydrolase | H2O + ADP-D-ribose ⇌ 2 H(+) + AMP + D-ribose 5-phosphate | intracellular | 3.6.1.-, 3.6.1.13, 3.6.1.21, 3.6.1.53 | Sinac_5018 | -
1-(5-Phosphoribosyl)-5-amino-4-carboxyimidazole:L-aspartate ligase (ADP-forming) | H(+) + (2S)-2-[5-amino-1-(5-O-phosphonato-beta-D-ribosyl)imidazole-4-carboxamido]succinate + ADP + phosphate ⇌ ATP + L-aspartate(1-) + 5-amino-1-(5-phosphonato-D-ribosyl)imidazole-4-carboxylate | intracellular | 6.3.2.6 | Sinac_5969 | -
5-carboxyamino-1-(5-phospho-D-ribosyl)imidazole carboxymutase | 5-amino-1-(5-phosphonato-D-ribosyl)imidazole-4-carboxylate ⇌ 5-carboxylatoamino-1-(5-O-phosphonato-D-ribosyl)imidazole(3-) | intracellular | 5.4.99.18 | Sinac_5513 | -
ATP:ADP phosphatransferase | ATP + ADP ⇌ ATP + ADP | intracellular | 2.4.2.12, 2.7.4.6, 3.6.4.10 | Sinac_2589 or Sinac_7363 | -
ATP:AMP phosphotransferase | AMP + ATP ⇌ 2 ADP | intracellular | 2.7.4.3 | Sinac_1499 or Sinac_6372 | -
Deoxyinosine:orthophosphate ribosyltransferase | hypoxanthine + 2-deoxy-alpha-D-ribose 1-phosphate(2-) ⇌ phosphate + 2'-deoxyinosine | intracellular | 2.4.2.1, 2.4.2.4 | Sinac_1303 or Sinac_1426 | -
ATP:IDP phosphotransferase | H(+) + ATP + IDP ⇌ ITP(3-) + ADP | intracellular | 2.7.4.6 | Sinac_2589 | -
ATP:dIDP phosphotransferase | dIDP + ATP ⇌ dITP + ADP | intracellular | 2.7.4.6 | Sinac_2589 | -
ATP:adenosine 5'-phosphotransferase | H(+) + AMP + ADP ⇌ adenosine + ATP | intracellular | 2.7.1.20, 2.7.1.74 | Sinac_0010 or Sinac_6351 | -
Adenosine 5'-monophosphate phosphohydrolase | adenosine + phosphate ⇌ AMP + H2O | intracellular | 3.1.3.1, 3.1.3.2, 3.1.3.31, 3.1.3.5, 3.1.3.6, 3.6.1.11, 3.6.1.5, 3.6.1.9 | Sinac_0010 or Sinac_6351 | -
Adenosine:phosphate alpha-D-ribosyltransferase | adenosine + phosphate ⇌ adenine + alpha-D-ribose 1-phosphate(2-) | intracellular | 2.4.2.1, 2.4.2.28 | Sinac_1303 or Sinac_1426 | -
Adenosine ribohydrolase | H2O + adenosine ⇌ adenine + beta-D-ribose | intracellular | 3.2.2.1, 3.2.2.7, 3.2.2.8 | Sinac_1303 or Sinac_1426 | -
inosine:phosphate alpha-D-ribosyltransferase | hypoxanthine + alpha-D-ribose 1-phosphate(2-) ⇌ inosine + phosphate | intracellular | 2.4.2.1, 2.4.2.15, 2.4.2.44 | Sinac_1303 or Sinac_1426 | -
guanosine:phosphate alpha-D-ribosyltransferase | guanine + alpha-D-ribose 1-phosphate(2-) ⇌ guanosine + phosphate | intracellular | 2.4.2.1, 2.4.2.15 | Sinac_1303 or Sinac_1426 | -

Genes: Sinac_7363, Sinac_2589, Sinac_3055, Sinac_0900, Sinac_0901, Sinac_3249, Sinac_0251, Sinac_6835, Sinac_6836, Sinac_6837, Sinac_2274, Sinac_3065, Sinac_1572, Sinac_5837, Sinac_6724, Sinac_6532, Sinac_5263, Sinac_5969, Sinac_2629, Sinac_5239, Sinac_0460, Sinac_0499, Sinac_0501, Sinac_1493, Sinac_5630, Sinac_0120, Sinac_0862, Sinac_1310, Sinac_1355, Sinac_2516, Sinac_2977, Sinac_4806, Sinac_5362, Sinac_1499, Sinac_6372, Sinac_6804, Sinac_0010, Sinac_6351, Sinac_6448, Sinac_1303, Sinac_1426, Sinac_3451, Sinac_7540, Sinac_2340, Sinac_0325, Sinac_1492, Sinac_4646, Sinac_1188, Sinac_1189, Sinac_1190, Sinac_1284, Sinac_1285, Sinac_1286, Sinac_4645, Sinac_4067, Sinac_4068, Sinac_5116, Sinac_5439, Sinac_5421, Sinac_5423, Sinac_2650, Sinac_5018, Sinac_5514, Sinac_5513